Andres (Talon-Jost/SynCom): pyruvate fermentation to ethanol III
Organism: an organism or community that the file does not name
19 reactions and 11 genes.

- NAD + Ethanol <-> H+ + NADH + Acetaldehyde in the cytosol. Ethanol:NAD+ oxidoreductase (EC 1.1.1.1), encoded by gnl_DSMZ_unitig_0_quiver_consensus_1353390_1354496. KEGG R00754; MetaNetX MNXR95725.
- NAD + CoA + Acetaldehyde <-> H+ + NADH + Acetyl-CoA in the cytosol. acetaldehyde:NAD+ oxidoreductase (CoA-acetylating) (EC 1.2.1.10), encoded by gnl_DSMZ_unitig_0_quiver_consensus_4027484_4028419 or gnl_DSMZ_unitig_0_quiver_consensus_4341386_4342318. KEGG R00228; MetaNetX MNXR95210.
- NAD + Glycerol <-> H+ + NADH + D-Glyceraldehyde in the cytosol. Glycerol:NAD+ oxidoreductase (EC 1.1.1.21, 1.1.1.139), encoded by gnl_DSMZ_unitig_0_quiver_consensus_1353390_1354496 or gnl_DSMZ_unitig_0_quiver_consensus_3168040_3167264. KEGG R01036; MetaNetX MNXR95709.
- NAD + CoA + Butanal <-> H+ + NADH + Butyryl-CoA in the cytosol. butanal:NAD+ oxidoreductase (CoA-acylating) (EC 1.2.1.10), encoded by gnl_DSMZ_unitig_0_quiver_consensus_4027484_4028419 or gnl_DSMZ_unitig_0_quiver_consensus_4341386_4342318. KEGG R01172; MetaNetX MNXR96320.
- NAD + Retinol <-> H+ + NADH + Retinal in the cytosol. Retinol:NAD+ oxidoreductase (EC 1.1.1.105), encoded by gnl_DSMZ_unitig_0_quiver_consensus_1353390_1354496 or gnl_DSMZ_unitig_0_quiver_consensus_3530375_3531217 or gnl_DSMZ_unitig_0_quiver_consensus_3532448_3533281. KEGG R02124; MetaNetX MNXR103439.
- H+ + NADH + Propanal <-> NAD + Optal in the cytosol. Propane-1,3-diol:NAD+ 1-oxidoreductase (EC 1.1.1.202), encoded by gnl_DSMZ_unitig_0_quiver_consensus_1269970_1268834 or gnl_DSMZ_unitig_0_quiver_consensus_1353390_1354496 or gnl_DSMZ_unitig_0_quiver_consensus_1581801_1582934 or gnl_DSMZ_unitig_0_quiver_consensus_2678743_2679873 or gnl_DSMZ_unitig_0_quiver_consensus_3471936_3473072 or gnl_DSMZ_unitig_0_quiver_consensus_6373296_6372193. KEGG R02377; MetaNetX MNXR95727.
- NAD + 2-phenylethanol <-> H+ + NADH + alpha-Tolualdehyde in the cytosol. Phenylethylalcohol:NAD+ oxidoreductase (EC 1.1.1.1), encoded by gnl_DSMZ_unitig_0_quiver_consensus_1353390_1354496. KEGG R02611; MetaNetX MNXR95722.
- NAD + Tyrosol <-> H+ + NADH + 4-Hydroxyphenylacetaldehyde in the cytosol. 4-Hydroxyphenylethanol:NAD+ oxidoreductase (EC 1.1.1.1), encoded by gnl_DSMZ_unitig_0_quiver_consensus_1353390_1354496. KEGG R04304; MetaNetX MNXR108795.
- NAD + 5beta-Cholestane-3alpha,7alpha,26-triol <-> H+ + NADH + 3alpha,7alpha-Dihydroxy-5beta-cholestan-26-al in the cytosol. rxn03282 (EC 1.1.1.1), encoded by gnl_DSMZ_unitig_0_quiver_consensus_1353390_1354496. KEGG R04805; MetaNetX MNXR109129.
- NAD + 3,4-Dihydroxyphenylethyleneglycol <-> H+ + NADH + 3,4-Dihydroxymandelaldehyde in the cytosol. 3,4-Dihydroxyphenylethyleneglycol:NAD+ oxidoreductase (EC 1.1.1.1), encoded by gnl_DSMZ_unitig_0_quiver_consensus_1353390_1354496. KEGG R04880; MetaNetX MNXR94833.
- NAD + Isoamyl alcohol <-> H+ + NADH + 3-Methylbutanal in the cytosol. 3-Methylbutanol:NAD(P) oxidoreductase (EC 1.1.1.1), encoded by gnl_DSMZ_unitig_0_quiver_consensus_1353390_1354496. MetaNetX MNXR95720.
- NAD + 1-Naphthalenemethanol <-> H+ + NADH + 1-Naphthaldehyde in the cytosol. 1-hydroxymethylnaphthalene:NAD+ oxidoreductase (EC 1.1.1.1), encoded by gnl_DSMZ_unitig_0_quiver_consensus_1353390_1354496. KEGG R06917; MetaNetX MNXR110642.
- NAD + (2-Naphthyl)methanol <-> H+ + NADH + 2-Naphthaldehyde in the cytosol. (2-naphthyl)methanol:NAD+ oxidoreductase (EC 1.1.1.1), encoded by gnl_DSMZ_unitig_0_quiver_consensus_1353390_1354496. KEGG R06927; MetaNetX MNXR110652.
- H+ + NADH + Chloral hydrate -> H2O + NAD + Trichloroethanol in the cytosol. Trichloroethanol:NAD+ oxidoreductase (EC 1.1.1.1), encoded by gnl_DSMZ_unitig_0_quiver_consensus_1353390_1354496. KEGG R07105; MetaNetX MNXR110813.
- H+ + NADH + Aldophosphamide <-> NAD + Alcophosphamide in the cytosol. alcophosphamide:NAD+ oxidoreductase (EC 1.1.1.1), encoded by gnl_DSMZ_unitig_0_quiver_consensus_1353390_1354496. KEGG R08281; MetaNetX MNXR111836.
- NAD + 2-Phenyl-1,3-propanediol monocarbamate <-> H+ + NADH + 3-Carbamoyl-2-phenylpropionaldehyde in the cytosol. 2-phenyl-1,3-propanediol monocarbamate:NAD+ oxidoreductase (EC 1.1.1.1), encoded by gnl_DSMZ_unitig_0_quiver_consensus_1353390_1354496. KEGG R08306; MetaNetX MNXR111858.
- NAD + 4-Hydroxy-5-phenyltetrahydro-1,3-oxazin-2-one <-> H+ + NADH + 5-Phenyl-1,3-oxazinane-2,4-dione in the cytosol. 4-hydroxy-5-phenyltetrahydro-1,3-oxazin-2-one:NAD+ oxidoreductase (EC 1.1.1.1), encoded by gnl_DSMZ_unitig_0_quiver_consensus_1353390_1354496. KEGG R08310; MetaNetX MNXR111862.
- NAD + trans-3-Chloro-2-propene-1-ol <-> H+ + NADH + 3-Chloroallyl aldehyde in the cytosol. trans-3-Chloro-2-propene-1-ol:NAD+ oxidoreductase (EC 1.1.1.1), encoded by gnl_DSMZ_unitig_0_quiver_consensus_1353390_1354496. KEGG R05233; MetaNetX MNXR109409.
- NAD + cis-3-Chloro-2-propene-1-ol <-> H+ + NADH + cis-3-Chloroallyl aldehyde in the cytosol. cis-3-Chloro-2-propene-1-ol:NAD+ oxidoreductase (EC 1.1.1.1), encoded by gnl_DSMZ_unitig_0_quiver_consensus_1353390_1354496. KEGG R05234; MetaNetX MNXR109410.